Burkholderia xenovorans LB400 SEED model (ModelSEED/ProjectNotebooks): D-Galacturonate Utilization
Organism: Paraburkholderia xenovorans LB400
3 reactions and 4 genes.

- D-Altronate → H2O + 2-keto-3-deoxygluconate in the cytosol. D-Altronate hydro-lyase (EC 4.2.1.7), encoded by (peg.3918) or (peg.7045).
- ATP + 2-keto-3-deoxygluconate ⇌ ADP + 2-Keto-3-deoxy-6-phosphogluconate in the cytosol. ATP:2-dehydro-3-deoxy-D-gluconate 6-phosphotransferase (EC 2.7.1.45), encoded by peg.2357.
- NAD + D-Mannonate ⇌ NADH + H+ + D-Fructuronate in the cytosol. D-Mannonate:NAD+ 5-oxidoreductase (EC 1.1.1.57), encoded by peg.5134.

Genes: peg.3918, peg.7045, peg.5134, peg.2357